AGORA 1.03 Eubacterium dolichum DSM 3991: Reactions with no subsystem
Organism: Eubacterium dolichum DSM 3991
2 reactions and 8 genes.

- ADP [cytosol] + 4 H+ [extracellular space] + phosphate [cytosol] → ATP [cytosol] + H2O [cytosol] + 3 H+ [cytosol]. ATP synthase (four protons for one ATP), encoded by 428127.7.peg.745 and 428127.7.peg.746 and 428127.7.peg.747 and 428127.7.peg.748 and 428127.7.peg.749 and 428127.7.peg.750 and 428127.7.peg.751 and 428127.7.peg.752.
- 0.0078094 acyl carrier protein + 0.092476 Peptidoglycan polymer (n subunits) + 0.50006 L-alanine + 0.0078094 S-Adenosyl-L-methionine + 0.28827 L-argininium(1+) + 0.23468 L-asparagine + 0.23468 L-aspartate(1-) + 40.1701 ATP + 0.0078094 calcium(2+) + 0.0078094 Chloride + 0.0078094 CoA + 0.0078094 Co2+ + 0.12988 CTP + 0.0078094 Cu2+ + 0.08898 L-cysteine + 0.011747 dATP + 0.011747 dCTP + 0.011747 dGTP + DNA replication + 0.011747 dTTP + 0.0078094 FAD + 0.0078094 Fe2+ + 0.0078094 Fe3+ + 0.25601 L-glutamine + 0.25601 L-glutamate(1-) + 0.5958 Glycine + 0.2091 GTP + 34.7965 H2O + 0.092623 L-histidine + 0.28255 L-isoleucine + 0.0078094 potassium + 0.43866 L-leucine + 0.33355 L-lysinium(1+) + 0.14934 L-methionine + 0.0078094 magnesium + 0.0078094 Mn2+ + 0.0078094 NAD+ + 0.0078094 NADP+ + 0.18056 L-phenylalanine + 0.21543 L-proline + Protein biosynthesis + 0.0078094 Pyridoxal 5-phosphate + 0.0078094 Riboflavin + RNA transcription + 0.2097 L-serine + 0.0078094 sulfate + 0.24665 L-threonine + 0.055157 L-tryptophan + 0.13425 L-tyrosine + 0.092476 Undecaprenyl diphosphate + 0.14027 UTP + 0.4116 L-valine + 0.0078094 Zinc → 0.092476 Peptidoglycan polymer (n-1 subunits) + 40 ADP + 0.0078094 apoprotein + Produced biomass + 40 H+ + 39.9922 phosphate + 0.6024 Diphosphate in the cytosol. biomass525, no gene assigned.

Genes: 428127.7.peg.745, 428127.7.peg.746, 428127.7.peg.747, 428127.7.peg.748, 428127.7.peg.749, 428127.7.peg.750, 428127.7.peg.751, 428127.7.peg.752